Pyrimidine metabolism in Saccharomyces cerevisiae S288C
Subsystem of The Consensus Genome-Scale Metabolic Model of Yeast (hongzhonglu/digital_cell_course), a genome-scale metabolic model of Saccharomyces cerevisiae S288C. It holds 55 reactions and 27 genes.

1. carbamoyl-phosphate synthase (glutamine-hydrolysing) (r_0250), EC 2.1.3.2, 6.3.5.5
   2 ATP + bicarbonate + H2O + L-glutamine -> 2 ADP + carbamoyl phosphate + 2 H+ + L-glutamate + phosphate  (cytoplasm)
   Genes: URA2 [YJL130C] and CPA2 [YJR109C] and CPA1 [YOR303W]

2. aspartate carbamoyltransferase (r_0214), EC 2.1.3.2, 6.3.5.5
   carbamoyl phosphate + L-aspartate -> H+ + N-carbamoyl-L-aspartate + phosphate  (cytoplasm)
   Genes: URA2 [YJL130C]

3. dihydroorotase (r_0349), EC 3.5.2.3
   (S)-dihydroorotate + H2O <-> H+ + N-carbamoyl-L-aspartate  (cytoplasm)
   Genes: URA4 [YLR420W]
   Evidence: PMID 2897615

4. dCMP deaminase (r_0326), EC 3.5.4.12
   dCMP + H+ + H2O <-> ammonium + dUMP  (cytoplasm)
   Genes: DCD1 [YHR144C]

5. thymidylate synthase (r_1045), EC 2.1.1.45
   5,10-methylenetetrahydrofolate + dUMP -> dihydrofolic acid + dTMP  (cytoplasm)
   Genes: CDC21 [YOR074C]

6. 5'-nucleotidase (dTMP) (r_1617)
   dTMP + H2O -> phosphate + thymidine  (cytoplasm)
   Genes: YGK1 [YGL101W] or YBR242W

7. thymidine kinase (ATP:thymidine) (r_2074)
   ATP + thymidine -> ADP + dTMP + H+  (cytoplasm)

8. uridylate kinase (dUMP) (r_1079), EC 2.7.4.14
   ATP + dUMP -> ADP + dUDP  (cytoplasm)
   Genes: URA6 [YKL024C]

9. nucleoside diphosphate kinase (r_0803), EC 2.7.4.6
   ATP + dUDP <-> ADP + dUTP  (cytoplasm)
   Genes: YNK1 [YKL067W]

10. dUTP diphosphatase (r_0364), EC 3.6.1.23
   dUTP + H2O -> diphosphate + dUMP + H+  (cytoplasm)
   Genes: HAM1 [YJR069C] or DUT1 [YBR252W]

11. 5'-nucleotidase (dUMP) (r_1618)
   dUMP + H2O -> 2'-deoxyuridine + phosphate  (cytoplasm)

12. deoxyuridine kinase (ATP:deoxyuridine) (r_1734)
   2'-deoxyuridine + ATP -> ADP + dUMP + H+  (cytoplasm)

13. dihydoorotic acid dehydrogenase (r_0453), EC 1.3.98.1
   (S)-dihydroorotate + fumarate -> orotate + succinate  (cytoplasm)
   Genes: URA1 [YKL216W]
   Evidence: PMID 1409592

14. orotate phosphoribosyltransferase (r_0820), EC 2.4.2.10
   diphosphate + orotidine 5'-(dihydrogen phosphate) <-> orotate + PRPP  (cytoplasm)
   Genes: URA5 [YML106W] or URA10 [YMR271C]

15. nucleoside diphosphatase (r_0790), EC 3.6.1.5
   H2O + UDP -> H+ + phosphate + UMP  (cytoplasm)
   Genes: YND1 [YER005W]
   Evidence: PMID 10409709

16. UMP kinase (r_1072), EC 2.7.4.14
   ATP + UMP -> ADP + UDP  (cytoplasm)
   Genes: URA6 [YKL024C]

17. nucleoside diphosphate kinase (r_0799), EC 2.7.4.6
   ATP + dTDP -> ADP + dTTP  (cytoplasm)
   Genes: YNK1 [YKL067W]

18. nucleoside-diphosphate kinase (ATP:UDP) (r_0811), EC 2.7.4.6
   ATP + UDP -> ADP + UTP  (cytoplasm)
   Genes: YNK1 [YKL067W]

19. CTP synthase (NH3) (r_0307), EC 6.3.4.2
   ammonium + ATP + UTP -> ADP + CTP + 2 H+ + phosphate  (cytoplasm)
   Genes: URA7 [YBL039C] or URA8 [YJR103W]

20. nucleoside triphosphatase (r_0806), EC 3.6.1.5
   CTP + H2O -> CDP + H+ + phosphate  (cytoplasm)
   Genes: YND1 [YER005W]

21. nucleoside diphosphatase (r_0792), EC 3.6.1.5
   CDP + H2O -> CMP + H+ + phosphate  (cytoplasm)
   Genes: YND1 [YER005W]

22. nucleoside diphosphate kinase (r_0795), EC 2.7.4.6
   ATP + CDP -> ADP + CTP  (cytoplasm)
   Genes: YNK1 [YKL067W]

23. ribonucleoside-triphosphate reductase (CTP) (r_0971)
   CTP + H+ + TRX1 -> dCTP + H2O + TRX1 disulphide  (cytoplasm)
   Genes: TRX2 [YGR209C]
   Note: alternative MetaNetX ID MNXR137378 (PR #220) | model.S(601,742) curated (PR #222)

24. ribonucleotide reductase (r_0976), EC 1.17.4.1
   CDP + H+ + TRX1 -> dCDP + H2O + TRX1 disulphide  (cytoplasm)
   Genes: RNR1 [YER070W] or RNR4 [YGR180C] or RNR3 [YIL066C] or RNR2 [YJL026W]
   Note: alternative MetaNetX ID MNXR137339 (PR #220) | model.S(601,747) curated (PR #222)

25. nucleoside diphosphate kinase (r_0797), EC 2.7.4.6
   ATP + dCDP -> ADP + dCTP  (cytoplasm)
   Genes: YNK1 [YKL067W]

26. cytidylate kinase (dCMP) (r_1704)
   ATP + dCMP <-> ADP + dCDP  (cytoplasm)
   Genes: URA6 [YKL024C]

27. nucleoside triphosphatase (r_0805), EC 3.6.1.5
   H2O + UTP -> H+ + phosphate + UDP  (cytoplasm)
   Genes: YND1 [YER005W]
   Evidence: PMID 10409709

28. ribonucleoside-triphosphate reductase (UTP) (r_0973)
   H+ + UTP + TRX1 -> dUTP + H2O + TRX1 disulphide  (cytoplasm)
   Genes: TRX2 [YGR209C]
   Note: alternative MetaNetX ID MNXR137379 (PR #220) | model.S(601,744) curated (PR #222)

29. orotidine-5'-phosphate decarboxylase (r_0821), EC 4.1.1.23
   H+ + orotidine 5'-(dihydrogen phosphate) -> CO2 + UMP  (cytoplasm)
   Genes: URA3 [YEL021W]

30. ribonucleotide reductase (r_0977), EC 1.17.4.1
   CDP + H+ + TRX1 -> dCDP + H2O + TRX1 disulphide  (nucleus)
   Genes: RNR1 [YER070W] or RNR4 [YGR180C] or RNR3 [YIL066C] or RNR2 [YJL026W]
   Note: alternative MetaNetX ID MNXR137339 (PR #220) | model.S(607,748) curated (PR #222)

31. UMP kinase (r_1073), EC 2.7.4.14
   ATP + UMP -> ADP + UDP  (nucleus)
   Genes: URA6 [YKL024C]

32. uridylate kinase (dUMP) (r_1080), EC 2.7.4.14
   ATP + dUMP -> ADP + dUDP  (nucleus)
   Genes: URA6 [YKL024C]

33. 5'-nucleotidase (dCMP) (r_1615)
   dCMP + H2O -> deoxycytidine + phosphate  (cytoplasm)
   Genes: YGK1 [YGL101W] or YBR242W

34. CMP nucleosidase (r_1690)
   CMP + H2O -> cytosine + ribose-5-phosphate  (cytoplasm)

35. cytosine deaminase (r_0318), EC 3.5.4.1
   cytosine + H+ + H2O -> ammonium + uracil  (cytoplasm)
   Genes: FCY1 [YPR062W]

36. pyrimidine-nucleoside phosphorylase (uracil) (r_2031)
   phosphate + uridine <-> alpha-D-ribose 1-phosphate(2-) + uracil  (cytoplasm)

37. cytidylate kinase (CMP) (r_1703)
   ATP + CMP -> ADP + CDP  (cytoplasm)
   Genes: URA6 [YKL024C]

38. alkaline phosphatase (r_4357), EC 3.1.3.-
   H2O + uridine 2'-phosphate -> phosphate + uridine  (cytoplasm)
   Note: added after the Biolog update (PR #149); rhea:37355;uridine 2'-phosphate_P Source

39. uridine kinase (ATP:uridine) (r_1077), EC 2.7.1.48
   ATP + uridine -> ADP + H+ + UMP  (cytoplasm)
   Genes: DAS2 [YDR020C] or URK1 [YNR012W]

40. uridine kinase (GTP:uridine) (r_1078), EC 2.7.1.48
   GTP + uridine -> GDP + H+ + UMP  (cytoplasm)
   Genes: DAS2 [YDR020C] or URK1 [YNR012W]

41. Uridine 3'-monophosphate phosphohydrolase (r_4359), EC 3.1.3.6
   H2O + 3'-UMP -> phosphate + uridine  (cytoplasm)
   Note: added after the Biolog update (PR #149); rhea:27890;3'-UMP_P Source

42. alkaline phosphatase (r_4370), EC 3.1.3.-
   H2O + cytidine 2'-phosphate -> cytidine + phosphate  (cytoplasm)
   Note: added after the Biolog update (PR #149); rhea:37351;cytidine 2'-phosphate_P Source

43. cytidine kinase (ATP) (r_4747), EC 2.7.1.48
   ATP + cytidine -> ADP + CMP + H+  (cytoplasm)
   Genes: URK1 [YNR012W] or DAS2 [YDR020C]
   Note: New rxns from databases curation (PR #304)

44. deoxynucleotide 3'-phosphatase (r_4413), EC 3.1.3.34
   H2O + thymidine 3'-monophosphate -> phosphate + thymidine  (cytoplasm)
   Note: added after the Biolog update (PR #149); rhea:37247;thymidine 3'-monophosphate_P Source

45. nucleotide-specific phosphatase (thymidine 5'-monophosphate) (r_4436)
   H2O + thymidine 5'-monophosphate -> phosphate + thymidine  (cytoplasm)
   Note: added after the Biolog update (PR #149); thymidine 5'-monophosphate_P Source

46. 5-methylcytosine deaminase (r_4764), EC 3.5.4.1
   H+ + H2O + 5-methylcytosine -> ammonium + thymine  (cytoplasm)
   Genes: FCY1 [YPR062W]
   Note: New rxns from databases curation (PR #304)

47. nucleoside diphosphate kinase (r_4770), EC 2.7.4.6
   ATP + CDP -> ADP + CTP  (mitochondrion)
   Genes: YNK1 [YKL067W]
   Note: New rxns from databases curation (PR #304)

48. nucleoside diphosphate kinase (r_4771), EC 2.7.4.6
   ATP + dADP -> ADP + dATP  (mitochondrion)
   Genes: YNK1 [YKL067W]
   Note: New rxns from databases curation (PR #304)

49. nucleoside diphosphate kinase (r_4772), EC 2.7.4.6
   ATP + dCDP -> ADP + dCTP  (mitochondrion)
   Genes: YNK1 [YKL067W]
   Note: New rxns from databases curation (PR #304)

50. nucleoside diphosphate kinase (r_4773), EC 2.7.4.6
   ATP + dGDP -> ADP + dGTP  (mitochondrion)
   Genes: YNK1 [YKL067W]
   Note: New rxns from databases curation (PR #304)

51. nucleoside diphosphate kinase (r_4774), EC 2.7.4.6
   ATP + dTDP -> ADP + dTTP  (mitochondrion)
   Genes: YNK1 [YKL067W]
   Note: New rxns from databases curation (PR #304)

52. nucleoside diphosphate kinase (r_4775), EC 2.7.4.6
   ATP + GDP -> ADP + GTP  (mitochondrion)
   Genes: YNK1 [YKL067W]
   Note: New rxns from databases curation (PR #304)

53. nucleoside diphosphate kinase (r_4776), EC 2.7.4.6
   ATP + IDP -> ADP + ITP  (mitochondrion)
   Genes: YNK1 [YKL067W]
   Note: New rxns from databases curation (PR #304)

54. nucleoside diphosphate kinase (r_4777), EC 2.7.4.6
   ATP + dIDP <-> ADP + dITP  (mitochondrion)
   Genes: YNK1 [YKL067W]
   Note: New rxns from databases curation (PR #304)

55. nucleoside diphosphate kinase (r_4778), EC 2.7.4.6
   ATP + dUDP <-> ADP + dUTP  (mitochondrion)
   Genes: YNK1 [YKL067W]
   Note: New rxns from databases curation (PR #304)